One subsystem of KBase model GCF_000013045.1, a genome-scale metabolic model of Salinibacter ruber DSM 13855: 3 reactions and 2 genes.
The model file names no subsystems; reactions are grouped by the subsystem or pathway that their identifiers have in BiGG, VMH, KEGG or MetaCyc, so a group may be only a fragment of its pathway.

1. ATP:propanoate adenylyltransferase, EC 6.2.1.1, 6.2.1.17
   PPi + Propionyladenylate -> ATP + Propionate  (cytosol)
   Genes: SRU_1684 and SRU_1820

2. Propanoate:CoA ligase (ADP-forming), EC 6.2.1.13
   ATP + CoA + Propionate <-> ADP + Phosphate + Propionyl-CoA  (cytosol)
   Genes: SRU_1684 and SRU_1820

3. Propionyladenylate:CoA propionyltransferase, EC 6.2.1.1, 6.2.1.17
   CoA + Propionyladenylate -> AMP + H+ + Propionyl-CoA  (cytosol)
   Genes: SRU_1684 and SRU_1820

Genes: SRU_1684, SRU_1820

Subsystem: Propanoate metabolism